Generated by homology with MetaCyc database (JunGeng/Microbiota-D3): ADP-L-glycero-beta-D-manno-heptose biosynthesis
Organism: Haemophilus parainfluenzae ATCC 33392
5 reactions and 4 genes.

- Sedoheptulose7-phosphate -> D-glycero-D-manno-heptose 7-phosphate in the system. D-sedoheptulose 7-phosphate isomerase (EC 5.3.1.28), encoded by lpcA [WP_032822680.1].
- ATP + D-glycero-D-manno-heptose 7-phosphate -> ADP + D-glycero-beta-D-manno-heptose 1,7-bisphosphate + H+ in the system. heptose 7-phosphate kinase (EC 2.7.1.167), encoded by hldE [WP_005695769.1].
- D-glycero-beta-D-manno-heptose 1,7-bisphosphate + H2O -> D-glycero-beta-D-manno-heptose 1-phosphate + phosphate in the system. D-glycero-beta-D-manno-heptose-1,7-bisphosphate 7-phosphatase (EC 3.1.3.82), encoded by gmhB [WP_032822384.1].
- ATP + D-glycero-beta-D-manno-heptose 1-phosphate + H+ -> ADP-D-glycero-beta-D-manno-heptose + diphosphate in the system. heptose 1-phosphate adenyltransferase (EC 2.7.7.70), encoded by hldE [WP_005695769.1].
- ADP-D-glycero-beta-D-manno-heptose -> ADP-L-glycero-beta-D-manno-heptose in the system. ADP-L-glycero-D-mannoheptose 6-epimerase (EC 5.1.3.20), encoded by rfaD [WP_014064303.1].

Genes: gmhB, hldE, lpcA, rfaD